Pentose phosphate pathway in Cutibacterium acnes HL043PA2
Subsystem of AGORA2 Cutibacterium acnes HL043PA2, a genome-scale metabolic model of Cutibacterium acnes HL043PA2, version 2.01. It holds 22 reactions and 30 genes.

reaction | equation | compartment | EC | gene rule | PMID
ARABI: arabinose isomerase | D-Arabinose <=> D-ribulose | cytosol | 5.3.1.3 | - | -
RBK_D: D-Ribulokinase | ATP + D-ribulose => ADP + H+ + D-ribulose 5-phosphate(2-) | cytosol | 2.7.1.47 | - | -
RPE: Ribulose 5-Phosphate 3-Epimerase | D-ribulose 5-phosphate(2-) <=> D-xylulose 5-phosphate(2-) | cytosol | 5.1.3.1 | WP_002516775.1 or HMPREF9571_RS05250 | -
TDPGAT: D-xylulose-5-phosphate:thiamin diphosphate glycolaldehydetransferase | H+ + Thiamine diphosphate + D-xylulose 5-phosphate(2-) <=> alpha,beta-Dihydroxyethyl-ThDP + Glyceraldehyde 3-phosphate | cytosol | - | WP_002518991.1 | -
DRPAr: 2-Deoxy-D-ribose-5-phosphate acetaldehyde-lyase | 2-deoxy-D-ribose 5-phosphate(2-) <=> Acetaldehyde + Glyceraldehyde 3-phosphate | cytosol | 4.1.2.4 | HMPREF9571_RS07660 or WP_002520053.1 or HMPREF9571_RS05335 | -
EDA_R: 2-dehydro-3-deoxy-D-gluconate-6-phosphate | 2-Dehydro-3-deoxy-D-gluconate 6-phosphate <=> Glyceraldehyde 3-phosphate + Pyruvate | cytosol | 4.1.2.14 | 765073.3.324_1.peg or 765073.3.929_1.peg | -
TALA: Transaldolase | Glyceraldehyde 3-phosphate + Sedoheptulose 7-phosphate <=> D-Erythrose 4-phosphate + D-Fructose 6-phosphate | cytosol | 2.2.1.2 | 765073.3.408_41.peg | -
FBA3: Sedoheptulose 1,7-bisphosphate D-glyceraldehyde-3-phosphate-lyase | Sedoheptulose 1,7-bisphosphate <=> Dihydroxyacetone phosphate + D-Erythrose 4-phosphate | cytosol | 4.1.2.13 | HMPREF9571_RS07820 or HMPREF9571_RS07760 | -
TKT2: Transketolase | D-Erythrose 4-phosphate + D-xylulose 5-phosphate(2-) <=> D-Fructose 6-phosphate + Glyceraldehyde 3-phosphate | cytosol | 2.2.1.1 | 765073.3.1234_42.peg | -
TKT1: Transketolase | alpha-D-Ribose 5-phosphate + D-xylulose 5-phosphate(2-) <=> Glyceraldehyde 3-phosphate + Sedoheptulose 7-phosphate | cytosol | 2.2.1.1 | 765073.3.1234_42.peg | -
PFK_3: ATPSedoheptulose 7-phosphate 1-phosphotransferase | ATP + Sedoheptulose 7-phosphate => ADP + H+ + Sedoheptulose 1,7-bisphosphate | cytosol | 2.7.1.11 | WP_002519750.1 or HMPREF9571_RS06510 or WP_015588616.1 | -
RPI: Ribose-5-Phosphate Isomerase | alpha-D-Ribose 5-phosphate <=> D-ribulose 5-phosphate(2-) | cytosol | 5.3.1.6 | 765073.3.2257_40.peg | -
DRBK: Deoxyribokinase | ATP + 2-deoxy-D-ribose => 2-deoxy-D-ribose 5-phosphate(2-) + ADP + H+ | cytosol | 2.7.1.15 | HMPREF9571_RS05320 or WP_002516803.1 or HMPREF9571_RS06155 or WP_002519790.1 | -
G6PBDH: beta-D-Glucose-6-phosphateNADP+ 1-oxoreductase | beta-D-glucose 6-phosphate + NADP+ <=> 6-phospho-D-glucono-1,5-lactone + H+ + NADPH | cytosol | 1.1.1.49 | 765073.3.2224_46.peg | -
PGL: 6-Phosphogluconolactonase | 6-phospho-D-glucono-1,5-lactone + H2O => 6-Phospho-D-gluconate + H+ | cytosol | 3.1.1.31 | 765073.3.2226_31.peg | -
GND: Phosphogluconate Dehydrogenase | 6-Phospho-D-gluconate + NADP+ => CO2 + NADPH + D-ribulose 5-phosphate(2-) | cytosol | 1.1.1.351, 1.1.1.44 | 765073.3.2263_18.peg | -
G6PDH2: glucose 6-phosphate dehydrogenase | D-Glucose 6-phosphate + NADP+ => 6-phospho-D-glucono-1,5-lactone + H+ + NADPH | cytosol | - | 765073.3.2224_46.peg | -
HMR_9800: ATP:Sedoheptulose 1-Phosphotransferase | Sedoheptulose + ATP <=> Sedoheptulose 1-phosphate + ADP + H+ | cytosol | 2.7.1.3 | HMPREF9571_RS08825 | -
RBK: Ribokinase | ATP + D-ribose => ADP + H+ + alpha-D-Ribose 5-phosphate | cytosol | 2.7.1.15 | HMPREF9571_RS06155 or WP_002516803.1 or HMPREF9571_RS05320 or WP_002519790.1 | -
PRPPS: Phosphoribosylpyrophosphate Synthetase | ATP + alpha-D-Ribose 5-phosphate <=> AMP + H+ + 5-Phospho-alpha-D-ribose 1-diphosphate | cytosol | 2.7.6.1 | HMPREF9571_RS09265 or WP_002513271.1 | -
RBK_L1: L-ribulokinase (L-ribulose) | ATP + L-Ribulose => ADP + H+ + L-Ribulose 5-phosphate | cytosol | 2.7.1.16 | WP_002519768.1 or HMPREF9571_RS05910 or HMPREF9571_RS05920 | -
XYLK: Xylulokinase | ATP + D-xylulose => ADP + H+ + D-xylulose 5-phosphate(2-) | cytosol | 2.7.1.17 | WP_002519769.1 | -

Genes: HMPREF9571_RS05320, WP_002516803.1, HMPREF9571_RS06155, WP_002519790.1, HMPREF9571_RS07660, WP_002520053.1, HMPREF9571_RS05335, 765073.3.324_1.peg, 765073.3.929_1.peg, HMPREF9571_RS07820, HMPREF9571_RS07760, 765073.3.2224_46.peg, 765073.3.2263_18.peg, HMPREF9571_RS08825, WP_002519750.1, HMPREF9571_RS06510, WP_015588616.1, 765073.3.2226_31.peg, HMPREF9571_RS09265, WP_002513271.1, WP_002519768.1, HMPREF9571_RS05910, HMPREF9571_RS05920, WP_002516775.1, HMPREF9571_RS05250, 765073.3.2257_40.peg, 765073.3.408_41.peg, WP_002518991.1, 765073.3.1234_42.peg, WP_002519769.1